One subsystem of model_Tgondii_sampler (BioSystemsUM/merlinv4_paper), a genome-scale metabolic model of Toxoplasma gondii ME49: 16 reactions and 10 genes.

- NADP+ + Prostaglandin F2alpha <=> Prostaglandin E2 + H+ + NADPH in the inside. Prostaglandin F2alpha + NADP+ <=> Prostaglandin E2 + NADPH + H+ (EC 1.1.1.184, 1.1.1.189), encoded by TGME49_290890 or TGME49_306450 or TGME49_290890. KEGG R02581.
- Prostaglandin H2 <=> Prostaglandin E2 in the inside. Prostaglandin H2 <=> Prostaglandin E2 (EC 5.3.99.3), encoded by TGME49_304660 or TGME49_249630. KEGG R02265.
- 2 Glutathione + 15(S)-HPETE <=> Glutathione disulfide + H2O + (15S)-15-Hydroxy-5,8,11-cis-13-trans-eicosatetraenoate in the inside. 2 Glutathione + 15(S)-HPETE <=> Glutathione disulfide + (15S)-15-Hydroxy-5,8,11-cis-13-trans-eicosatetraenoate + H2O (EC 1.11.1.9), encoded by TPX1 [TGME49_266120]. KEGG R07035.
- 2 Glutathione + 5(S)-HPETE <=> Glutathione disulfide + H2O + 5(S)-HETE in the inside. 2 Glutathione + 5(S)-HPETE <=> Glutathione disulfide + 5(S)-HETE + H2O (EC 1.11.1.9), encoded by TPX1 [TGME49_266120]. KEGG R07034.
- H2O + Phosphatidylcholine <=> 1-Acyl-sn-glycero-3-phosphocholine + Arachidonate in the inside. Phosphatidylcholine + H2O <=> 1-Acyl-sn-glycero-3-phosphocholine + Arachidonate (EC 3.1.1.4), encoded by TGME49_255510 or TGME49_309210 or TGME49_216680 or TGME49_261230. KEGG R01317.
- Oxygen + H+ + NADPH + Arachidonate <=> H2O + NADP+ + 11,12-EET in the inside. Arachidonate + Oxygen + NADPH + H+ <=> 11,12-EET + NADP+ + H2O (EC 1.14.14.1), encoded by TGME49_315770. KEGG R07050.
- Oxygen + H+ + NADPH + Arachidonate <=> H2O + NADP+ + 14,15-EET in the inside. Arachidonate + Oxygen + NADPH + H+ <=> 14,15-EET + NADP+ + H2O (EC 1.14.14.1), encoded by TGME49_315770. KEGG R07048.
- Oxygen + Arachidonate + [Reduced NADPH---hemoprotein reductase] <=> H2O + [Oxidized NADPH---hemoprotein reductase] + 19(S)-HETE in the inside. Arachidonate + [Reduced NADPH---hemoprotein reductase] + Oxygen <=> 19(S)-HETE + [Oxidized NADPH---hemoprotein reductase] + H2O (EC 1.14.14.80, 1.14.14.1), encoded by TGME49_315770. KEGG R07046.
- Oxygen + H+ + NADPH + Arachidonate <=> H2O + 16(R)-HETE + NADP+ in the inside. Arachidonate + Oxygen + NADPH + H+ <=> 16(R)-HETE + NADP+ + H2O (EC 1.14.14.1), encoded by TGME49_315770. KEGG R07054.
- Oxygen + H+ + NADPH + Arachidonate <=> 5,6-EET + H2O + NADP+ in the inside. Arachidonate + Oxygen + NADPH + H+ <=> 5,6-EET + NADP+ + H2O (EC 1.14.14.1), encoded by TGME49_315770. KEGG R07052.
- Oxygen + H+ + NADPH + Arachidonate <=> H2O + 8,9-EET + NADP+ in the inside. Arachidonate + Oxygen + NADPH + H+ <=> 8,9-EET + NADP+ + H2O (EC 1.14.14.1), encoded by TGME49_315770. KEGG R07051.
- 15(S)-HPETE <=> 11H-14,15-EETA in the inside. 15(S)-HPETE <=> 11H-14,15-EETA (EC 1.14.14.1), encoded by TGME49_315770. KEGG R07043.
- H2O + 11H-14,15-EETA <=> 11,14,15-THETA in the inside. 11H-14,15-EETA + H2O <=> 11,14,15-THETA (EC 1.14.14.1), encoded by TGME49_315770. KEGG R07045.
- 15(S)-HPETE <=> 15H-11,12-EETA in the inside. 15(S)-HPETE <=> 15H-11,12-EETA (EC 1.14.14.1), encoded by TGME49_315770. KEGG R07042.
- 15H-11,12-EETA + H2O <=> 11,12,15-THETA in the inside. 15H-11,12-EETA + H2O <=> 11,12,15-THETA (EC 1.14.14.1), encoded by TGME49_315770. KEGG R07044.
- NAD+ + Prostaglandin F2alpha <=> 15-Keto-prostaglandin F2alpha + H+ + NADH in the inside. Prostaglandin F2alpha + NAD+ <=> 15-Keto-prostaglandin F2alpha + NADH + H+ (EC 1.1.1.196, 1.1.1.141), encoded by TGME49_290890. KEGG R02683.

Genes: TGME49_315770, TGME49_290890, TGME49_306450, TPX1, TGME49_304660, TGME49_249630, TGME49_255510, TGME49_309210, TGME49_216680, TGME49_261230

Subsystem: Arachidonic acid metabolism